One subsystem of reducedModel-iJO-EX_glc(e)-anaerobic (zakandrewking/optSwap), a genome-scale metabolic model of Escherichia coli str. K-12 substr. MG1655: 35 reactions and 35 genes.

1. adenosylmethionine decarboxylase, EC 4.1.1.50
   S-Adenosyl-L-methionine + H+ -> S-Adenosylmethioninamine + CO2  (cytosol)
   Genes: speD

2. spermidine synthase, EC 2.5.1.16
   S-Adenosylmethioninamine + Putrescine -> 5-Methylthioadenosine + H+ + Spermidine  (cytosol)
   Genes: speE

3. methylthioadenosine nucleosidase, EC 3.2.2.16, 3.2.2.9
   5-Methylthioadenosine + H2O -> 5-Methylthio-D-ribose + Adenine  (cytosol)
   Genes: mtn

4. Glutathionylspermidine synthetase, EC 6.3.1.8, 6.3.1.9
   ATP + Reduced glutathione + Spermidine -> ADP + Glutathionylspermidine + H+ + Phosphate  (cytosol)
   Genes: gss

5. Glutathionylspermidine amidase, EC 3.5.1.-, 3.5.1.78
   Glutathionylspermidine + H2O -> Reduced glutathione + Spermidine  (cytosol)
   Genes: gss

6. arginine decarboxylase, EC 4.1.1.19
   L-Arginine + H+ -> Agmatine + CO2  (periplasm)
   Genes: speA

7. carbamoyl-phosphate synthase (glutamine-hydrolysing), EC 6.3.5.5
   2 ATP + L-Glutamine + H2O + Bicarbonate -> 2 ADP + Carbamoyl phosphate + L-Glutamate + 2 H+ + Phosphate  (cytosol)
   Genes: carA and carB

8. ornithine carbamoyltransferase, EC 2.1.3.3
   Carbamoyl phosphate + Ornithine -> L-Citrulline + H+ + Phosphate  (cytosol)
   Genes: argI or argF

9. argininosuccinate synthase, EC 6.3.4.5
   L-Aspartate + ATP + L-Citrulline -> AMP + N(omega)-(L-Arginino)succinate + H+ + Diphosphate  (cytosol)
   Genes: argG

10. argininosuccinate lyase, EC 4.3.2.1
   N(omega)-(L-Arginino)succinate -> L-Arginine + Fumarate  (cytosol)
   Genes: argH

11. arginine decarboxylase, EC 4.1.1.19
   L-Arginine + H+ -> Agmatine + CO2  (cytosol)
   Genes: adiA

12. agmatinase, EC 3.5.3.11
   Agmatine + H2O -> Putrescine + Urea  (cytosol)
   Genes: speB

13. Putrescine Transaminase, EC 2.6.1.29, 2.6.1.82
   2-Oxoglutarate + Putrescine -> 4-Aminobutanal + L-Glutamate  (cytosol)
   Genes: patA

14. Aminobutyraldehyde dehydrogenase, EC 1.2.1.-, 1.2.1.19, 1.2.1.3
   4-Aminobutanal + H2O + NAD+ -> 4-Aminobutanoate + 2 H+ + NADH  (cytosol)
   Genes: patD

15. 4-aminobutyrate transaminase, EC 2.6.1.19
   4-Aminobutanoate + 2-Oxoglutarate -> L-Glutamate + Succinic semialdehyde  (cytosol)
   Genes: gabT or puuE

16. N-acetylglutamate synthase, EC 2.3.1.1
   Acetyl-CoA + L-Glutamate -> N-Acetyl-L-glutamate + CoA + H+  (cytosol)
   Genes: argA

17. acetylglutamate kinase, EC 2.7.2.8
   N-Acetyl-L-glutamate + ATP -> N-Acetyl-L-glutamyl 5-phosphate + ADP  (cytosol)
   Genes: argB

18. N-acetyl-g-glutamyl-phosphate reductase, EC 1.2.1.38
   N-Acetyl-L-glutamyl 5-phosphate + H+ + NADPH -> N-Acetyl-L-glutamate 5-semialdehyde + NADP+ + Phosphate  (cytosol)
   Genes: argC

19. acetylornithine transaminase, EC 2.6.1.11
   N-Acetyl-L-glutamate 5-semialdehyde + L-Glutamate -> N2-Acetyl-L-ornithine + 2-Oxoglutarate  (cytosol)
   Genes: astC or argD

20. acetylornithine deacetylase, EC 3.5.1.14, 3.5.1.16
   N2-Acetyl-L-ornithine + H2O -> Acetate + Ornithine  (cytosol)
   Genes: argE

21. Ornithine Decarboxylase, EC 4.1.1.17
   H+ + Ornithine -> CO2 + Putrescine  (cytosol)
   Genes: speC or speF

22. Succinylornithine transaminase, EC 2.6.1.81
   2-Oxoglutarate + N2-Succinyl-L-ornithine -> L-Glutamate + N2-Succinyl-L-glutamate 5-semialdehyde  (cytosol)
   Genes: astC

23. glutamate 5-kinase, EC 2.7.2.11
   ATP + L-Glutamate -> ADP + L-Glutamate 5-phosphate  (cytosol)
   Genes: proB

24. glutamate-5-semialdehyde dehydrogenase, EC 1.2.1.41
   L-Glutamate 5-phosphate + H+ + NADPH -> L-Glutamate 5-semialdehyde + NADP+ + Phosphate  (cytosol)
   Genes: proA

25. L-glutamate 5-semialdehyde dehydratase (spontaneous)
   L-Glutamate 5-semialdehyde -> 1-Pyrroline-5-carboxylate + H+ + H2O  (cytosol)
   Genes: none (spontaneous)

26. 1-pyrroline-5-carboxylate dehydrogenase, EC 1.2.1.88, 1.5.1.12
   1-Pyrroline-5-carboxylate + 2 H2O + NAD+ -> L-Glutamate + H+ + NADH  (cytosol)
   Genes: putA

27. pyrroline-5-carboxylate reductase, EC 1.5.1.2
   1-Pyrroline-5-carboxylate + 2 H+ + NADPH -> NADP+ + L-Proline  (cytosol)
   Genes: proC

28. Proline dehydrogenase, EC 1.5.-.-, 1.5.99.8
   FAD + L-Proline -> 1-Pyrroline-5-carboxylate + FADH2 + H+  (cytosol)
   Genes: putA

29. Succinylglutamic semialdehyde dehydrogenase, EC 1.2.1.71
   H2O + NAD+ + N2-Succinyl-L-glutamate 5-semialdehyde -> 2 H+ + NADH + N2-Succinyl-L-glutamate  (cytosol)
   Genes: astD

30. Succinylglutamate desuccinylase, EC 3.5.1.96
   H2O + N2-Succinyl-L-glutamate -> L-Glutamate + Succinate  (cytosol)
   Genes: astE

31. N-acetylornithine deacetylase
   N-Acetyl-L-glutamate 5-semialdehyde + H2O -> Acetate + L-Glutamate 5-semialdehyde  (cytosol)
   Genes: argE

32. succinate-semialdehyde dehydrogenase (NAD), EC 1.2.1.16, 1.2.1.24
   H2O + NAD+ + Succinic semialdehyde -> 2 H+ + NADH + Succinate  (cytosol)
   Genes: sad

33. succinate-semialdehyde dehydrogenase (NADP), EC 1.2.1.16, 1.2.1.79
   H2O + NADP+ + Succinic semialdehyde -> 2 H+ + NADPH + Succinate  (cytosol)
   Genes: gabD or sad

34. Arginine succinyltransferase, EC 2.3.1.109
   L-Arginine + Succinyl-CoA -> CoA + H+ + N2-Succinyl-L-arginine  (cytosol)
   Genes: astA

35. Succinylarginine dihydrolase, EC 3.5.3.23
   2 H+ + 2 H2O + N2-Succinyl-L-arginine -> CO2 + 2 Ammonium + N2-Succinyl-L-ornithine  (cytosol)
   Genes: astB

Subsystem: Arginine and Proline Metabolism